Transport in Lacticaseibacillus casei
Subsystem of Lactobacillus casei (jmcamza/biotech-strains-gems), a genome-scale metabolic model of Lacticaseibacillus casei. It holds 94 reactions and 100 genes.
The model file names no subsystems; reactions are grouped by the subsystem or pathway that their identifiers have in BiGG, VMH, KEGG or MetaCyc, so a group may be only a fragment of its pathway.

1. 2  hydroxymethyl phenol transport inout via proton symport
   H+ [extracellular space] + 2 Hydroxymethyl phenol [extracellular space] ⇌ H+ [cytosol] + 2 Hydroxymethyl phenol [cytosol]

2. 2 Phosphoglycolate transport inout via proton symport
   H+ [extracellular space] + 2-Phosphoglycolate [extracellular space] ⇌ 2-Phosphoglycolate [cytosol] + H+ [cytosol]

3. L arabinitol transport via passive diffusion
   L Arabinitol [extracellular space] ⇌ L Arabinitol [cytosol]

4. Agmatine/putrescine antiporter (periplasm)
   Putrescine [cytosol] + Agmatine [periplasm] ⇌ Agmatine [cytosol] + Putrescine [periplasm]

5. L-alanine transport via ABC system
   ATP [cytosol] + H2O [cytosol] + L-Alanine [extracellular space] → ADP [cytosol] + L-Alanine [cytosol] + H+ [cytosol] + Phosphate [cytosol]
   Genes: WP_049172071.1 and WP_087911403.1 and WP_087911404.1 and WP_087911405.1 and WP_087911406.1

6. L-arabinose transport via proton symport
   L-Arabinose [extracellular space] + H+ [extracellular space] ⇌ L-Arabinose [cytosol] + H+ [cytosol]
   Genes: WP_087912936.1 or WP_087913066.1

7. Arbutin transport via PEPPyr PTS
   Phosphoenolpyruvate [cytosol] + Arbutin [extracellular space] → Arbutin 6-phosphate [cytosol] + Pyruvate [cytosol]
   Genes: WP_003566007.1 and WP_049171742.1 and WP_087911504.1

8. Cadmium transport out via ABC system, EC 3.6.3.46
   ATP [cytosol] + Cadmium [cytosol] + H2O [cytosol] → ADP [cytosol] + H+ [cytosol] + Phosphate [cytosol] + Cadmium [extracellular space]
   Genes: WP_010490529.1 or WP_087911307.1

9. Cellobiose transport via PEP:Pyr PTS
   Phosphoenolpyruvate [cytosol] + Cellobiose [extracellular space] → Pyruvate [periplasm] + 6pgg c [cytosol]
   Genes: WP_010491995.1 or WP_087912954.1 or (WP_049172063.1 and WP_087911434.1)

10. Choline transport via ABC system
   ATP [cytosol] + H2O [cytosol] + Choline [extracellular space] → ADP [cytosol] + Choline [cytosol] + H+ [cytosol] + Phosphate [cytosol]
   Genes: (WP_087912896.1 and WP_087912897.1) or (WP_003615771.1 and WP_049172407.1 and WP_049172409.1 and WP_087911266.1)

11. Choline sulfate transport in via ABC system
   ATP [cytosol] + H2O [cytosol] + Choline sulfate [extracellular space] → ADP [cytosol] + H+ [cytosol] + Phosphate [cytosol] + Choline sulfate [cytosol]
   Genes: WP_003615771.1 and WP_049172407.1 and WP_049172409.1 and WP_087911266.1

12. Citrulline reversible transport via proton symport
   H+ [extracellular space] + L-Citrulline [extracellular space] ⇌ L-Citrulline [cytosol] + H+ [cytosol]

13. Cobalt transport via ABC system
   ATP [cytosol] + H2O [cytosol] + Co2+ [extracellular space] → ADP [cytosol] + Co2+ [cytosol] + H+ [cytosol] + Phosphate [cytosol]
   Genes: (WP_087911513.1 and WP_087911514.1) or (WP_010492569.1 and WP_010492570.1 and WP_087912823.1)

14. L-carnitine transport via ABC system
   ATP [cytosol] + H2O [cytosol] + L-Carnitine [extracellular space] → ADP [cytosol] + L-Carnitine [cytosol] + H+ [cytosol] + Phosphate [cytosol]
   Genes: (WP_087912896.1 and WP_087912897.1) or (WP_003615771.1 and WP_049172407.1 and WP_049172409.1 and WP_087911266.1)

15. Cytosine transport in via proton symport
   Cytosine [extracellular space] + H+ [extracellular space] → Cytosine [cytosol] + H+ [cytosol]
   Genes: WP_087912527.1

16. Copper export via ATPase, EC 3.6.3.4
   ATP [cytosol] + Cu2+ [cytosol] + H2O [cytosol] → ADP [cytosol] + H+ [cytosol] + Phosphate [cytosol] + Cu2+ [extracellular space]
   Genes: WP_087912323.1

17. Diacetyl transport out via proton antiport
   H+ [extracellular space] + Diacetyl [cytosol] → H+ [cytosol] + Diacetyl [extracellular space]

18. D-alanine transport via proton symport
   D-Alanine [extracellular space] + H+ [extracellular space] ⇌ D-Alanine [cytosol] + H+ [cytosol]
   Genes: WP_025013835.1 or WP_087911618.1

19. Dodecanoate transport via proton symport
   Dodecanoate (n-C12:0) [periplasm] + H+ [periplasm] → Dodecanoate (n-C12:0) [cytosol] + H+ [cytosol]

20. Dextrin transport in via proton symport
   H+ [extracellular space] + Dextrin [extracellular space] → H+ [cytosol] + Dextrin [cytosol]

21. Dipeptide transport via ABC system  cgly
   ATP [cytosol] + H2O [cytosol] + Cys-Gly [extracellular space] → ADP [cytosol] + Cys-Gly [cytosol] + H+ [cytosol] + Phosphate [cytosol]
   Genes: WP_010491625.1 and WP_010491629.1 and WP_025012999.1 and WP_087912509.1

22. D-serine transport via proton symport
   H+ [extracellular space] + D-Serine [extracellular space] ⇌ H+ [cytosol] + D-Serine [cytosol]
   Genes: WP_025013835.1 or WP_087911618.1

23. Fructose 6 phosphate transport via phosphate antiport
   2 Phosphate [cytosol] + D-Fructose 6-phosphate [extracellular space] → D-Fructose 6-phosphate [cytosol] + 2 Phosphate [extracellular space]

24. Iron (II) transport via ABC system
   ATP [cytosol] + H2O [cytosol] + Fe2+ [extracellular space] → ADP [cytosol] + Fe2+ [cytosol] + H+ [cytosol] + Phosphate [cytosol]
   Genes: WP_087912377.1 or (WP_087912377.1 and WP_087912378.1)

25. Folate transport via proton simport
   H+ [extracellular space] + Folate [extracellular space] ⇌ H+ [cytosol] + Folate [cytosol]

26. D-fructose transport via PEP:Pyr PTS
   Phosphoenolpyruvate [cytosol] + D-Fructose [extracellular space] → D-Fructose 1-phosphate [cytosol] + Pyruvate [cytosol]
   Genes: WP_087912095.1 or (WP_003566007.1 and WP_049171742.1 and WP_087912095.1) or (WP_003566007.1 and WP_049171742.1 and WP_087911429.1 and WP_087913019.1 and WP_087913218.1 and WP_087913309.1)

27. D galactose transport in via proton symport
   D-Galactose [extracellular space] + H+ [extracellular space] → D-Galactose [cytosol] + H+ [cytosol]
   Genes: WP_087912936.1

28. Galactitol transport via PEP:Pyr PTS
   Phosphoenolpyruvate [cytosol] + Galactitol [extracellular space] → Galactitol 1-phosphate [cytosol] + Pyruvate [cytosol]
   Genes: WP_025013329.1 and WP_087912998.1 and WP_087912999.1

29. D-glucosamine transport via PEP:Pyr PTS
   Phosphoenolpyruvate [cytosol] + D-Glucosamine [extracellular space] → D-Glucosamine 6-phosphate [cytosol] + Pyruvate [cytosol]
   Genes: WP_003566007.1 and WP_049171742.1 and WP_087912531.1

30. Gamma butyrobetaine transport in via ABC system
   ATP [cytosol] + H2O [cytosol] + Gamma-butyrobetaine [extracellular space] → ADP [cytosol] + Gamma-butyrobetaine [cytosol] + H+ [cytosol] + Phosphate [cytosol]
   Genes: WP_003615771.1 and WP_049172407.1 and WP_049172409.1 and WP_087911266.1

31. D gluconate transport via proton symport
   H+ [extracellular space] + D Gluconate [extracellular space] → H+ [cytosol] + D Gluconate [cytosol]
   Genes: WP_087911390.1

32. D-gluconate transport via proton symport, reversible
   D-Gluconate [extracellular space] + H+ [extracellular space] ⇌ D-Gluconate [cytosol] + H+ [cytosol]
   Genes: WP_087911390.1

33. D-glucose transport via PEP:Pyr PTS
   Phosphoenolpyruvate [cytosol] + D-Glucose [extracellular space] → D-Glucose 6-phosphate [cytosol] + Pyruvate [cytosol]
   Genes: WP_003566007.1 and WP_049171742.1 and WP_087913010.1

34. L-glutamine transport via ABC system, EC 3.6.3.21
   ATP [cytosol] + H2O [cytosol] + L-Glutamine [extracellular space] → ADP [cytosol] + L-Glutamine [cytosol] + H+ [cytosol] + Phosphate [cytosol]
   Genes: WP_010491536.1 and WP_025012879.1 and WP_047105698.1 and WP_047105700.1

35. L-glutamate transport via ABC system, EC 3.6.3.21
   ATP [cytosol] + H2O [cytosol] + L-Glutamate [extracellular space] → ADP [cytosol] + L-Glutamate [cytosol] + H+ [cytosol] + Phosphate [cytosol]
   Genes: WP_087912093.1 and WP_087913130.1

36. Glucan transport via ATP transporter
   ATP [cytosol] + H2O [cytosol] + Beta-1,3/1,4-glucan (Barley, n=6, Glc beta1->3,4 Glc) [extracellular space] → ADP [cytosol] + H+ [cytosol] + Phosphate [cytosol] + Beta-1,3/1,4-glucan (Barley, n=6, Glc beta1->3,4 Glc) [cytosol]

37. Glucan transport via ATP transporter
   ATP [cytosol] + H2O [cytosol] + Beta-1,3/1,4-glucan (Barley, n=4, Glc beta1->3,4 Glc) [extracellular space] → ADP [cytosol] + H+ [cytosol] + Phosphate [cytosol] + Beta-1,3/1,4-glucan (Barley, n=4, Glc beta1->3,4 Glc) [cytosol]

38. Glycine betaine transport via ABC system
   ATP [cytosol] + H2O [cytosol] + Glycine betaine [extracellular space] → ADP [cytosol] + Glycine betaine [cytosol] + H+ [cytosol] + Phosphate [cytosol]
   Genes: (WP_087912896.1 and WP_087912897.1) or (WP_049169143.1 and WP_087912567.1 and WP_087912568.1) or (WP_003615771.1 and WP_049172407.1 and WP_049172409.1 and WP_087911266.1)

39. Glycine betaine transport via proton symport, reversible
   Glycine betaine [extracellular space] + H+ [extracellular space] ⇌ Glycine betaine [cytosol] + H+ [cytosol]

40. Sn-Glycerol 3-phosphate transport via ABC system, EC 3.6.3.20
   ATP [cytosol] + H2O [cytosol] + Glycerol 3-phosphate [extracellular space] → ADP [cytosol] + Glycerol 3-phosphate [cytosol] + H+ [cytosol] + Phosphate [cytosol]
   Genes: WP_087913086.1 and WP_087913087.1 and WP_087913088.1

41. Glycerol transport via uniport (facilitated diffusion)
   Glycerol [extracellular space] → Glycerol [cytosol]
   Genes: WP_025012751.1

42. Hexadecanoate transport via proton symport
   H+ [extracellular space] + Hexadecanoate (n-C16:0) [extracellular space] → H+ [cytosol] + Hexadecanoate (n-C16:0) [cytosol]

43. Hexadecanoate transport via proton symport
   H+ [periplasm] + Hexadecanoate (n-C16:0) [periplasm] → H+ [cytosol] + Hexadecanoate (n-C16:0) [cytosol]

44. Hydroquinone transport inout via proton symport
   H+ [extracellular space] + Hydroquinone [extracellular space] ⇌ H+ [cytosol] + Hydroquinone [cytosol]

45. L-isoleucine transport via ABC system
   ATP [cytosol] + H2O [cytosol] + L-Isoleucine [extracellular space] → ADP [cytosol] + H+ [cytosol] + L-Isoleucine [cytosol] + Phosphate [cytosol]
   Genes: WP_049172071.1 and WP_087911403.1 and WP_087911404.1 and WP_087911405.1 and WP_087911406.1

46. L isoleucine reversible transport via proton symport
   H+ [extracellular space] + L-Isoleucine [extracellular space] ⇌ H+ [cytosol] + L-Isoleucine [cytosol]
   Genes: WP_087913212.1

47. Inositol transport in via proton symport
   H+ [extracellular space] + Myo-Inositol [extracellular space] ⇌ H+ [cytosol] + Myo-Inositol [cytosol]
   Genes: WP_049172779.1 or WP_087911376.1

48. Potassium transport via uniport (facilitated diffusion)
   Potassium [extracellular space] → Potassium [cytosol]
   Genes: WP_087912380.1

49. Lactose transport via PEP:Pyr PTS
   Phosphoenolpyruvate [cytosol] + Lactose [extracellular space] → Pyruvate [cytosol] + Lactose-6-phosphate [cytosol]
   Genes: WP_025013247.1 and WP_087911412.1

50. L-leucine transport via ABC system
   ATP [cytosol] + H2O [cytosol] + L-Leucine [extracellular space] → ADP [cytosol] + H+ [cytosol] + L-Leucine [cytosol] + Phosphate [cytosol]
   Genes: WP_049172071.1 and WP_087911403.1 and WP_087911404.1 and WP_087911405.1 and WP_087911406.1

51. L leucine reversible transport via proton symport
   H+ [extracellular space] + L-Leucine [extracellular space] ⇌ H+ [cytosol] + L-Leucine [cytosol]
   Genes: WP_087913212.1

52. Laminoribiose transport via ABC-transporter
   ATP [cytosol] + H2O [cytosol] + Laminaribiose [extracellular space] → ADP [cytosol] + H+ [cytosol] + Phosphate [cytosol] + Laminaribiose [cytosol]

53. Namalate symporter
   L-Malate [extracellular space] + Sodium [extracellular space] → L-Malate [cytosol] + Sodium [cytosol]
   Genes: WP_087913178.1

54. MALTHPabc
   ATP [cytosol] + H2O [cytosol] + Maltoheptaose [extracellular space] → ADP [cytosol] + H+ [cytosol] + Maltoheptaose [cytosol] + Phosphate [cytosol]

55. Maltose transport via PEP:Pyr PTS
   Phosphoenolpyruvate [cytosol] + Maltose [extracellular space] → Maltose 6'-phosphate [cytosol] + Pyruvate [cytosol]

56. Maltotriose transport via ABC system, EC 3.6.3
   ATP [cytosol] + H2O [cytosol] + Maltotriose [extracellular space] → ADP [cytosol] + H+ [cytosol] + Maltotriose [cytosol] + Phosphate [cytosol]

57. D-mannose transport via PEP:Pyr PTS
   Phosphoenolpyruvate [cytosol] + D-Mannose [extracellular space] → D-Mannose 6-phosphate [cytosol] + Pyruvate [cytosol]
   Genes: WP_087911488.1 or (WP_003566007.1 and WP_049171742.1 and WP_087911425.1)

58. L-methionine transport via ABC system
   ATP [cytosol] + H2O [cytosol] + L-Methionine [extracellular space] → ADP [cytosol] + H+ [cytosol] + L-Methionine [cytosol] + Phosphate [cytosol]
   Genes: (WP_010488862.1 and WP_049169593.1 and WP_087911544.1) or (WP_010488862.1 and WP_049169593.1 and WP_087913197.1)

59. L methionine S oxide transport via ABC system
   ATP [cytosol] + H2O [cytosol] + L Methionine S oxide [extracellular space] → ADP [cytosol] + H+ [cytosol] + Phosphate [cytosol] + L Methionine S oxide [cytosol]
   Genes: WP_010488862.1 and WP_049169593.1 and WP_087911544.1

60. Magnesium transport via ABC system, EC 3.6.3.2
   ATP [cytosol] + H2O [cytosol] + Magnesium [extracellular space] → ADP [cytosol] + H+ [cytosol] + Magnesium [cytosol] + Phosphate [cytosol]
   Genes: WP_010489474.1

61. Manganese transport via ABC system, EC 3.6.3.35
   ATP [cytosol] + H2O [cytosol] + Mn2+ [extracellular space] → ADP [cytosol] + H+ [cytosol] + Mn2+ [cytosol] + Phosphate [cytosol]
   Genes: WP_049171910.1 and WP_087912029.1 and WP_087912771.1

62. Mannitol transport via PEP:Pyr PTS
   Phosphoenolpyruvate [cytosol] + D-Mannitol [extracellular space] → D-Mannitol 1-phosphate [cytosol] + Pyruvate [cytosol]
   Genes: WP_003566007.1 and WP_049171742.1 and WP_087913190.1

63. Manganese transport in via proton symport
   H+ [extracellular space] + Mn2+ [extracellular space] → H+ [cytosol] + Mn2+ [cytosol]
   Genes: WP_087911238.1

64. Sodium proton antiporter (H:NA is 2)
   Sodium [cytosol] + 2 H+ [extracellular space] → 2 H+ [cytosol] + Sodium [extracellular space]
   Genes: WP_087911620.1

65. O-antigen unit (O5) translocase
   H+ [periplasm] + Undecaprenyl diphosphate galactose-rhamnose-mannose-abequose-acetyl [cytosol] → H+ [cytosol] + Undecaprenyl diphosphate galactose-rhamnose-mannose-abequose-acetyl [periplasm]

66. O-antigen unit (O5) translocase
   Undecaprenyl diphosphate galactose-rhamnose-mannose-abequose-acetyl [periplasm] → Undecaprenyl diphosphate galactose-rhamnose-mannose-abequose-acetyl [extracellular space]

67. Phosphate transport via ABC system, EC 3.6.3.27
   ATP [cytosol] + H2O [cytosol] + Phosphate [extracellular space] → ADP [cytosol] + H+ [cytosol] + 2 Phosphate [cytosol]
   Genes: WP_010489407.1 or (WP_010489407.1 and WP_010489412.1 and WP_025012523.1 and WP_087911836.1)

68. L-proline transport via ABC system
   ATP [cytosol] + H2O [cytosol] + L-Proline [extracellular space] → ADP [cytosol] + H+ [cytosol] + Phosphate [cytosol] + L-Proline [cytosol]
   Genes: WP_087912896.1 and WP_087912897.1

69. O Phospho L serine transport in via proton symport
   H+ [extracellular space] + O-Phospho-L-serine [extracellular space] ⇌ H+ [cytosol] + O-Phospho-L-serine [cytosol]

70. Raffinose transport in via proton symport
   H+ [extracellular space] + Raffinose [extracellular space] → H+ [cytosol] + Raffinose [cytosol]

71. D-ribose transport via ABC system, EC 3.6.3.17
   ATP [cytosol] + H2O [cytosol] + D-Ribose [extracellular space] → ADP [cytosol] + H+ [cytosol] + Phosphate [cytosol] + D-Ribose [cytosol]
   Genes: WP_087911452.1 and WP_087911958.1

72. Riboflavin transport in via proton symport
   H+ [extracellular space] + Riboflavin [extracellular space] → H+ [cytosol] + Riboflavin [cytosol]
   Genes: WP_047106101.1

73. Salicin transport via PEP:Pyr PTS
   Phosphoenolpyruvate [cytosol] + Salicin [extracellular space] → Pyruvate [cytosol] + Salicin 6-phosphate [cytosol]
   Genes: WP_003566007.1 and WP_049171742.1 and WP_087911504.1

74. L serine reversible transport via proton symport
   H+ [extracellular space] + L-Serine [extracellular space] ⇌ H+ [cytosol] + L-Serine [cytosol]
   Genes: WP_025013835.1 or WP_087911618.1

75. Spermidine transport via ABC system, EC 3.6.3.31
   ATP [cytosol] + H2O [cytosol] + Spermidine [extracellular space] → ADP [cytosol] + H+ [cytosol] + Phosphate [cytosol] + Spermidine [cytosol]
   Genes: WP_010489273.1 and WP_010489277.1 and WP_087911863.1 and WP_087911864.1

76. Sulfur diffusion
   Sulfur [extracellular space] ⇌ Sulfur [cytosol]
   Genes: none (spontaneous)

77. Succinate efflux via proton symport
   H+ [cytosol] + Succinate [cytosol] → H+ [extracellular space] + Succinate [extracellular space]
   Genes: WP_087911478.1

78. Sucrose transport via PEP:Pyr PTS
   Phosphoenolpyruvate [cytosol] + Sucrose [extracellular space] → Pyruvate [cytosol] + Sucrose 6-phosphate [cytosol]
   Genes: WP_087911444.1 or (WP_003566007.1 and WP_049171742.1 and WP_087911303.1)

79. L threonine reversible transport via proton symport
   H+ [extracellular space] + L-Threonine [extracellular space] ⇌ H+ [cytosol] + L-Threonine [cytosol]
   Genes: WP_087911401.1

80. Trehalose transport via PEP:Pyr PTS, EC 2.7.1.69
   Phosphoenolpyruvate [cytosol] + Trehalose [extracellular space] → Pyruvate [cytosol] + Alpha,alpha'-Trehalose 6-phosphate [cytosol]
   Genes: WP_003566007.1 and WP_049171742.1 and WP_087911444.1

81. Tetradecanoate transport via proton symport
   H+ [periplasm] + Tetradecanoate (n-C14:0) [periplasm] → H+ [cytosol] + Tetradecanoate (n-C14:0) [cytosol]

82. Uracil transport in via proton symport
   H+ [extracellular space] + Uracil [extracellular space] → H+ [cytosol] + Uracil [cytosol]
   Genes: WP_010488287.1

83. Urate permease
   H+ [extracellular space] + Urate [extracellular space] ⇌ H+ [cytosol] + Urate [cytosol]
   Genes: WP_025013166.1

84. L-valine transport via ABC system
   ATP [cytosol] + H2O [cytosol] + L-Valine [extracellular space] → ADP [cytosol] + H+ [cytosol] + Phosphate [cytosol] + L-Valine [cytosol]
   Genes: WP_049172071.1 and WP_087911403.1 and WP_087911404.1 and WP_087911405.1 and WP_087911406.1

85. L valine reversible transport via proton symport
   H+ [extracellular space] + L-Valine [extracellular space] ⇌ H+ [cytosol] + L-Valine [cytosol]
   Genes: WP_087913212.1

86. Xanthine transport in via proton symport
   H+ [extracellular space] + Xanthine [extracellular space] → H+ [cytosol] + Xanthine [cytosol]
   Genes: WP_025013166.1

87. Xylotriose ABC transport
   ATP [cytosol] + H2O [cytosol] + Xylotriose [extracellular space] → ADP [cytosol] + H+ [cytosol] + Phosphate [cytosol] + Xylotriose [cytosol]

88. Xylobiose ABC transport
   ATP [cytosol] + H2O [cytosol] + Xylobiose [extracellular space] → ADP [cytosol] + H+ [cytosol] + Phosphate [cytosol] + Xylobiose [cytosol]

89. D-xylose transport in via proton symport
   H+ [extracellular space] + D-Xylose [extracellular space] → H+ [cytosol] + D-Xylose [cytosol]
   Genes: WP_087912936.1

90. Zinc transport via ABC system, EC 3.6.3.5
   ATP [cytosol] + H2O [cytosol] + Zinc [extracellular space] → ADP [cytosol] + H+ [cytosol] + Phosphate [cytosol] + Zinc [cytosol]
   Genes: WP_049171910.1 and WP_087912029.1 and WP_087912771.1

91. L phenylalanine reversible transport via proton symport
   H+ [extracellular space] + L-Phenylalanine [extracellular space] ⇌ H+ [cytosol] + L-Phenylalanine [cytosol]

92. L tryptophan reversible transport via proton symport
   H+ [extracellular space] + L-Tryptophan [extracellular space] ⇌ H+ [cytosol] + L-Tryptophan [cytosol]

93. Calcium efflux  via ABC system, EC 3.6.3, 3.6.3.8
   ATP [cytosol] + Calcium [cytosol] + H2O [cytosol] → ADP [cytosol] + H+ [cytosol] + Phosphate [cytosol] + Calcium [extracellular space]
   Genes: WP_087912362.1

94. Citrate transport in via Ca complex
   Calcium [extracellular space] + Citrate [extracellular space] + H+ [extracellular space] → Calcium [cytosol] + Citrate [cytosol] + H+ [cytosol]
   Genes: WP_010491356.1